Galactose metabolism in Gardnerella vaginalis
Subsystem of 2702.343 (emmamglass/bacterialvaginosis_interactions), a genome-scale metabolic model of Gardnerella vaginalis. It holds 15 reactions and 16 genes.
The model file names no subsystems; reactions are grouped by the subsystem or pathway that their identifiers have in BiGG, VMH, KEGG or MetaCyc, so a group may be only a fragment of its pathway.
Gene identifiers with a prefix, such as alus:STSP2_02529, appear to be sequence matches in KEGG and can belong to other species.

- beta-Lactose + H2O ⇌ beta D-Galactose + ALPHA-D-GLUCOSE in the cytosol. Lactose galactohydrolase (EC 3.2.1.108), encoded by alus:STSP2_02529 or lrs:PX52LOC_03356 or gvh:HMPREF9231_1385.
- Melibiose + H2O ⇌ alpha-D-Galactose + ALPHA-D-GLUCOSE in the cytosol. Melibiose Galactohydrolase (EC 3.2.1.22), encoded by bcor:BCOR_0138.
- Melitose + H2O ⇌ Sucrose + alpha-D-Galactose in the cytosol. R06070 (EC 3.2.1.-, 3.2.1.22), encoded by bcor:BCOR_0138.
- H2O + Sucrose ⇌ D-Fructose + ALPHA-D-GLUCOSE in the cytosol. Sucrose Alpha-Glucohydrolase (EC 3.2.1.10, 3.2.1.20, 3.2.1.26), encoded by bfr:BF1397 or gvg:HMPREF0421_20204 or ane:AN27039_2097 or aft:BBF96_01660.
- Stachyose + H2O ⇌ Melitose + alpha-D-Galactose in the cytosol. R03634 (EC 3.2.1.22), encoded by bcor:BCOR_0138.
- Manninotriose + H2O ⇌ Galactose + Melibiose in the cytosol. Manninotriose Galactohydrolase (EC 3.2.1.22), encoded by bcor:BCOR_0138.
- Galactosylglycerol + H2O ⇌ Glycerol + Galactose in the cytosol. Galactosylglycerol Galactohydrolase (EC 3.2.1.22), encoded by bcor:BCOR_0138.
- Melibiitol + H2O ⇌ Sorbitol + Galactose in the cytosol. Melibiitol Galactohydrolase (EC 3.2.1.22), encoded by bcor:BCOR_0138.
- Epimelibiose + H2O ⇌ D-Mannose + Galactose in the cytosol. Epimelibiose Galactohydrolase (EC 3.2.1.22), encoded by bcor:BCOR_0138.
- Galactinol + H2O ⇌ L-Inositol + Galactose in the cytosol. 3-O-Alpha-D-Galactosyl-1D-Myo-Inositol Galactohydrolase (EC 3.2.1.22), encoded by bcor:BCOR_0138.
- ATP + Galactose ⇌ ADP + H+ + D-Galactose 1-phosphate in the cytosol. ATP:D-galactose 1-phosphotransferase (EC 2.7.1.6), encoded by gvg:HMPREF0421_21182.
- UDP-glucose + D-Galactose 1-phosphate ⇌ UDP-galactose + Glucose-1-phosphate in the cytosol. UDPglucose:alpha-D-galactose-1-phosphate uridylyltransferase (EC 2.7.7.12), encoded by gvg:HMPREF0421_21183 or gvg:HMPREF0421_21097.
- UDP-glucose ⇌ UDP-galactose in the cytosol. 4-epimerase (EC 5.1.3.2), encoded by con:TQ29_09885 or gvg:HMPREF0421_21174.
- UDP-galactose ⇌ UDP-D-galacto-1,4-furanose in the cytosol. UDP-D-galactopyranose furanomutase (EC 5.4.99.9), encoded by gvg:HMPREF0421_20414 or lacy:A4V08_23345.
- Protein N-pros-phosphohistidine + beta-Lactose ⇌ Lactose-6-phosphate + Protein histidine in the cytosol. Protein-N(pai)-phosphohistidine:sugar N(pai)-phosphotransferase (EC 2.7.1.69), encoded by erm:EYR00_14535.